AGORA2 Bacillus cereus BAG1X2 1: Plant polysaccharide degradation
Organism: Bacillus cereus BAG1X2 1
6 reactions and 4 genes.

1. UDP-apiose:apigenin 7-O-beta-D-glucoside 2-O-beta-D-apiofuranosyltransferase
   Apigenin 7-O-beta-D-glucoside + UDP-apiose ⇌ Apigenin 7-O-[beta-D-apiosyl-(1->2)-beta-D-glucoside] + proton + UDP  (cytosol)
   Genes: ICI_RS21135

2. UDP-alpha-D-glucose:glycogenin alpha-D-glucosyltransferase
   Glycogenin + UDPglucose ⇌ alpha-D-Glucosylglycogenin + proton + UDP  (cytosol)
   Genes: ICI_RS28015

3. Beta-2-1 fructan degradation, extracellular, EC 3.2.1.65
   2 Water + Kestose (2 fru, 1 glc inulin-type fructo-oligosaccharide) → 2 D-Fructose + D-glucose  (extracellular space)

4. Beta-2-1 fructan degradation, extracellular, EC 3.2.1.65
   4 Water + Kestopentaose (4 fru, 1 glc inulin-type fructo-oligosaccharide) → 4 D-Fructose + D-glucose  (extracellular space)

5. Beta-2-1 fructan degradation, extracellular, EC 3.2.1.65
   3 Water + Kestotetraose (3 fru, 1 glc inulin-type fructo-oligosaccharide) → 3 D-Fructose + D-glucose  (extracellular space)

6. sucrose hydrolyzing enzyme, EC 3.2.1.26
   Water + Sucrose → D-Fructose + D-glucose  (cytosol)
   Genes: WP_029443163.1 or ICI_RS19120
   MetaNetX MNXR93687